creatinine degradation II in Roseicyclus elongatus
Subsystem of Roseibacterium-elongatum (paromita98/RECONSTRUCTION-OF-GENOME-SCALE-METABOLIC-MODEL), a genome-scale metabolic model of Roseicyclus elongatus. It holds 3 reactions and 2 genes.

- H2O + O2 + Sarcosine => H2O2 + Glycine + Formaldehyde in the cytosol. Sarcosine:oxygen oxidoreductase (demethylating) (EC 1.5.3.1), no gene assigned. KEGG R00610; MetaNetX MNXR104272.
- H2O + H+ + Creatinine => NH3 + N-Methylhydantoin in the cytosol. Creatinine iminohydrolase (EC 3.5.4.21), encoded by NZ_CP004372_1_2244049_2242805. KEGG R02922; MetaNetX MNXR107828.
- 2 H2O + ATP + N-Methylhydantoin => Phosphate + 2 H+ + ADP + N-Carbamoylsarcosine in the cytosol. N-Methylimidazolidine-2,4-dione amidohydrolase (ATP-hydrolysing) (EC 3.5.2.14), encoded by NZ_CP004372_1_983153_985168. KEGG R03187; MetaNetX MNXR108009.